A KEGG organism pathway
Organism: Plantactinospora sp. BC1 (Prokaryotes > Bacteria > Actinomycetota > Plantactinospora)
Genes are placed on KEGG's reference pathway by orthology. The organism may not use every step.

Reactions:
* L-4-Hydroxyphenylglycine + L-Arginine + L-Serine => Nocardicin G. 5 ATP + 3 L-4-Hydroxyphenylglycine + L-Arginine + L-Serine + H2O <=> 5 AMP + 5 Diphosphate + Nocardicin G + L-4-Hydroxyphenylglycyl-L-arginine (R10880). Catalysed by MbtH protein: C6361_01920, C6361_04265, C6361_05045, C6361_09430, C6361_24005.
* L-Aspartate => 4-Phospho-L-aspartate. ATP + L-Aspartate <=> ADP + 4-Phospho-L-aspartate (R00480, EC 2.7.2.4). Catalysed by aspartate kinase: C6361_09835.
* Sulfate => Adenylyl sulfate. ATP + Sulfate <=> Diphosphate + Adenylyl sulfate (R00529, EC 2.7.7.4). Catalysed by sulfate adenylyltransferase subunit 1: C6361_12335; sulfate adenylyltransferase subunit 2: C6361_12330; sulfate adenylyltransferase: cysC (C6361_33275).
* Pyruvate + L-Aspartate 4-semialdehyde => (2S,4S)-4-Hydroxy-2,3,4,5-tetrahydrodipicolinate. L-Aspartate 4-semialdehyde + Pyruvate <=> (2S,4S)-4-Hydroxy-2,3,4,5-tetrahydrodipicolinate + H2O (R10147, EC 4.3.3.7). Catalysed by 4-hydroxy-tetrahydrodipicolinate synthase: dapA (C6361_15740), C6361_24815.
* (2S,4S)-4-Hydroxy-2,3,4,5-tetrahydrodipicolinate => 2,3,4,5-Tetrahydrodipicolinate. 2,3,4,5-Tetrahydrodipicolinate + NAD+ + H2O <=> (2S,4S)-4-Hydroxy-2,3,4,5-tetrahydrodipicolinate + NADH + H+ (R04198, EC 1.17.1.8). Catalysed by 4-hydroxy-tetrahydrodipicolinate reductase: C6361_15830.
* (2S,4S)-4-Hydroxy-2,3,4,5-tetrahydrodipicolinate => 2,3,4,5-Tetrahydrodipicolinate. 2,3,4,5-Tetrahydrodipicolinate + NADP+ + H2O <=> (2S,4S)-4-Hydroxy-2,3,4,5-tetrahydrodipicolinate + NADPH + H+ (R04199, EC 1.17.1.8). Catalysed by 4-hydroxy-tetrahydrodipicolinate reductase: C6361_15830.

Other genes on the map:
* C6361_09840: aspartate-semialdehyde dehydrogenase [K00133; EC 1.2.1.11]
* C6361_30980: aspartate-semialdehyde dehydrogenase [K00133; EC 1.2.1.11]

Name of this pathway: Monobactam biosynthesis - Plantactinospora sp. BC1
KEGG pathway plab00261
Class: Metabolism > Biosynthesis of other secondary metabolites
